Reactions with no subsystem in Streptococcus mitis SK321
Subsystem of AGORA2 Streptococcus mitis SK321, a genome-scale metabolic model of Streptococcus mitis SK321, version 2.01. It holds 12 reactions and 11 genes.

reaction | equation | compartment | EC | gene rule | PMID
ATP synthase (four protons for one ATP) | ADP [cytosol] + 4 H+ [extracellular space] + phosphate [cytosol] => ATP [cytosol] + H2O [cytosol] + 3 H+ [cytosol] | several | 3.6.3.14 | SMSK321_RS06605 and unknown gene and SMSK321_RS06600 and unknown genes and SMSK321_RS06610 and SMSK321_RS06595 and SMSK321_RS06615 | -
Fe2 NAD oxidoreductase | 2 Fe2+ + H+ + NAD+ <=> 2 Fe3+ + NADH | cytosol | - | SMSK321_RS03635 | -
bio1 | 0.0079397 10-Formyltetrahydrofolate + 0.0079397 2-Demethylmenaquinone 8 + 0.0079397 5-Methyltetrahydrofolate + 0.0079397 acyl carrier protein + 0.0018061 Peptidoglycan polymer (n subunits) + 0.0079397 Adenosylcobalamin + 0.0018061 Anteisoheptadecanoyllipoteichoic acid (n=24), linked, unsubstituted + 0.0018061 Anteisoheptadecanoyllipoteichoic acid (n=24), linked, N-acetyl-D-glucosamine + 0.0018061 Anteisoheptadecanoyllipoteichoic acid (n=24), linked, D-alanine substituted + 0.0018061 Anteisoheptadecanoyllipoteichoic acid (n=24), linked, glucose substituted + 0.26756 L-alanine + 0.0079397 S-Adenosyl-L-methionine + 0.1934 L-arginine + 0.14833 L-asparagine + 0.14833 L-aspartate + 41.2914 ATP + 0.0079397 calcium(2+) + 0.0079397 Chloride + 0.0085871 cardiolipin (tetraoctadecanoyl, n-C18:0) + 0.0085871 cardiolipin (14-methyl-hexadecanoyl, anteiso-C17) + 0.0085871 cardiolipin (15-methyl-hexadecanoyl, iso-C17) + 0.0079397 CoA + 0.0079397 Co2+ + 0.026124 CTP + 0.0079397 Cu2+ + 0.056954 L-cysteine + 0.016099 dATP + 0.010777 dCTP + 0.010777 dGTP + DNA replication + 0.016099 dTTP + 0.0079397 FAD + 0.0079397 Fe2+ + 0.0079397 Fe3+ + 0.261 L-glutamine + 0.261 L-glutamate + 0.40933 Glycine + 0.0018061 glycerol teichoic acid (n=45), linked, unsubstituted + 0.0018061 glycerol teichoic acid (n=45), linked, D-ala substituted + 0.0018061 glycerol teichoic acid (n=45), linked, glucose substituted + 0.0079397 Reduced glutathione + 0.042403 GTP + 41.257 H+ + 0.081948 L-histidine + 0.0018061 Isoheptadecanoyllipoteichoic acid (n=24), linked, unsubstituted + 0.0018061 Isoheptadecanoyllipoteichoic acid (n=24), linked, N-acetyl-D-glucosamine + 0.0018061 Isoheptadecanoyllipoteichoic acid (n=24), linked, D-alanine substituted + 0.0018061 Isoheptadecanoyllipoteichoic acid (n=24), linked, glucose substituted + 0.27043 L-isoleucine + 0.0079397 potassium + 0.34746 L-leucine + 0.3237 L-lysine + 0.1135 L-methionine + 0.0079397 magnesium + 0.0079397 Mn2+ + 0.0079397 Menaquinone 8 + 0.0079397 NAD+ + 0.0079397 NADP+ + 0.0085871 phosphatidylethanolamine (dioctadecanoyl, n-C18:0) + 0.0085871 Phosphatidylethanolamine (14-methyl-hexadecanoyl, anteiso-C17) + 0.0085871 Phosphatidylethanolamine (15-methyl-hexadecanoyl, iso-C17) + 0.0085871 Phosphatidylglycerol (dioctadecanoyl, n-C18:0) + 0.0085871 Phosphatidylglycerol (14-methyl-hexadecanoyl, anteiso-C17) + 0.0085871 Phosphatidylglycerol (15-methyl-hexadecanoyl, iso-C17) + 0.17619 L-phenylalanine + 0.0079397 Protoheme + 0.16103 L-proline + Protein biosynthesis + 0.0079397 Putrescine + 0.0079397 Pyridoxal 5-phosphate + 0.0079397 Ubiquinone-8 + 0.0079397 Riboflavin + RNA transcription + 0.21675 L-serine + 0.0079397 Siroheme + 0.0079397 sulfate + 0.0079397 Spermidine + 0.0018061 Stearoyllipoteichoic acid (n=24), linked, unsubstituted + 0.0018061 Stearoyllipoteichoic acid (n=24), linked, N-acetyl-D-glucosamine + 0.0018061 Stearoyllipoteichoic acid (n=24), linked, D-alanine substituted + 0.0018061 Stearoyllipoteichoic acid (n=24), linked, glucose substituted + 0.0018061 minor teichoic acid (acetylgalactosamine glucose phosphate, n=30) + 0.0079397 5,6,7,8-Tetrahydrofolate + 0.0079397 Thiamine diphosphate + 0.18684 L-threonine + 0.054496 L-tryptophan + 0.11104 L-tyrosine + 0.0018061 Undecaprenyl diphosphate + 0.028225 UTP + 0.30772 L-valine + 0.0079397 Zinc => 0.0072242 Peptidoglycan polymer (n-1 subunits) + 41.257 ADP + 0.0079397 apoprotein + Produced biomass + 0.0079397 Cobinamide + 0.0079397 5,6-Dimethylbenzimidazole + 45.354 H2O + 41.2491 phosphate + 0.1849 Diphosphate | cytosol | - | - | -
flavin reductase (NAD) | H+ + NADH + Riboflavin => NAD+ + Reduced riboflavin | cytosol | 1.5.1.36, 1.5.1.41 | SMSK321_RS04615 | -
ferredoxin oxidoreductase | Reduced ferredoxin + NADP+ <=> Oxidized ferredoxin + H+ + NADPH | cytosol | 1.18.1.2 | WP_000081016.1 | -
NADH dehydrogenase (menaquinone-8 & 0 protons) | H+ + Menaquinone 8 + NADH => Menaquinol 8 + NAD+ | cytosol | 1.6.5.3 | WP_000259255.1 | -
NADH dehydrogenase (ubiquinone-8 ) | H+ + NADH + Ubiquinone-8 => NAD+ + Ubiquinol-8 | cytosol | 1.6.5.3 | WP_000259255.1 | -
NADH dehydrogenase (ubiquinone-8 & 3.5 protons) | 4.5 H+ [cytosol] + NADH [cytosol] + Ubiquinone-8 [cytosol] => 3.5 H+ [extracellular space] + NAD+ [cytosol] + Ubiquinol-8 [cytosol] | several | 1.6.5.3 | WP_000036772.1 | -
NADH dehydrogenase (menaquinone-8 & 2 protons) | 3 H+ [cytosol] + Menaquinone 8 [cytosol] + NADH [cytosol] => 2 H+ [extracellular space] + Menaquinol 8 [cytosol] + NAD+ [cytosol] | several | 1.6.5.3 | WP_000036772.1 | -
NADH dehydrogenase (demethylmenaquinone-8 & 2.8 protons) | 2-Demethylmenaquinone 8 [cytosol] + 3.8 H+ [cytosol] + NADH [cytosol] => 2-Demethylmenaquinol 8 [cytosol] + 2.8 H+ [extracellular space] + NAD+ [cytosol] | several | 1.6.5.3 | WP_000036772.1 | -
NADH dehydrogenase (demethylmenaquinone-8 & 0 protons) | 2-Demethylmenaquinone 8 + H+ + NADH => 2-Demethylmenaquinol 8 + NAD+ | cytosol | 1.6.5.3 | WP_000259255.1 | -
sn-glycerol 3-phosphate:quinone oxidoreductase | Glycerol 3-phosphate + Chinone <=> Dihydroxyacetone phosphate + Hydroquinone | cytosol | - | WP_000415099.1 | -

Genes: SMSK321_RS06605, SMSK321_RS06600, SMSK321_RS06610, SMSK321_RS06595, SMSK321_RS06615, SMSK321_RS03635, SMSK321_RS04615, WP_000081016.1, WP_000259255.1, WP_000036772.1, WP_000415099.1